alpha-Linolenic acid metabolism in Streptococcus uberis
Subsystem of 1349.244 (emmamglass/PATHGENN), a genome-scale metabolic model of Streptococcus uberis. It holds 3 reactions and 1 gene.
The model file names no subsystems; reactions are grouped by the subsystem or pathway that their identifiers have in BiGG, VMH, KEGG or MetaCyc, so a group may be only a fragment of its pathway.
The model names genes by KEGG entries, such as sik:K710_0704. These are probably homologs, not this organism's own genes.

1. rxn07689, EC 2.3.1.16
   (+)-7-Isojasmonic acid CoA + Acetyl-CoA <-> 3-Oxo-OPC4-CoA + CoA  (cytosol)
   Genes: sik:K710_0704

2. rxn07681, EC 2.3.1.16
   OPC6-CoA + Acetyl-CoA <-> 3-Oxo-OPC8-CoA + CoA  (cytosol)
   Genes: sik:K710_0704

3. rxn07685, EC 2.3.1.16
   OPC4-CoA + Acetyl-CoA <-> 3-Oxo-OPC6-CoA + CoA  (cytosol)
   Genes: sik:K710_0704